One subsystem of SRR9220470.asm1 (Gibbons-Lab/2021_microbiome_course_data), a genome-scale metabolic model of an organism or community that the file does not name: 8 reactions and 3 genes.
The model file names no subsystems; reactions are grouped by the subsystem or pathway that their identifiers have in BiGG, VMH, KEGG or MetaCyc, so a group may be only a fragment of its pathway.

reaction | equation | compartment | EC | gene rule | PMID
HMEDS | 2-C-methyl-D-erythritol 2,4-cyclodiphosphate + 2 Reduced ferredoxin → 2 Oxidized ferredoxin + H2O + Hmbpp c | cytosol | - | k141_13_197 | -
HMEDR | 2 H+ + Hmbpp c + NADH → H2O + Isopentenyl diphosphate + NAD+ | cytosol | - | k141_13_110 | -
DCPDPS | Farnesyl diphosphate + 7 Isopentenyl diphosphate → (E,E,E,E,E,E,E,Z,Z) Decaprenyl diphosphate + 7 Diphosphate | cytosol | - | - | -
UDPDPS2 | (E,E,E,E,E,E,E,Z,Z) Decaprenyl diphosphate + Isopentenyl diphosphate + H+ → Diphosphate + Undecaprenyl diphosphate | cytosol | - | k141_13_194 | -
Decaprenyl synthase | Farnesyl diphosphate + 7 Isopentenyl diphosphate → All trans Decaprenyl diphosphate + 7 Diphosphate | cytosol | 2.5.1.91 | k141_13_194 | -
Undecaprenyl-diphosphate synthase | All trans Decaprenyl diphosphate + Isopentenyl diphosphate + H+ → Diphosphate + Undecaprenyl diphosphate | cytosol | - | k141_13_194 | -
IPDPUDCT | Geranylgeranyl diphosphate + 7 Isopentenyl diphosphate + H+ → 7 Diphosphate + Undecaprenyl diphosphate | cytosol | - | k141_13_194 | -
2C-methyl-D-erythritol 2,4 cyclodiphosphate dehydratase | 2-C-methyl-D-erythritol 2,4-cyclodiphosphate + H+ → 1-hydroxy-2-methyl-2-(E)-butenyl 4-diphosphate + H2O | cytosol | - | k141_13_197 | -

Subsystem: Polyprenyl Metabolism